One subsystem of Path2Models BMID000000141564, a genome-scale metabolic model of Haemophilus influenzae (strain 10810): 2 reactions and 5 genes.
The model assigns no subsystems; reactions are grouped by the KEGG pathway of their KEGG reaction, so a group may be only a fragment of its pathway. Arrows are two-way because the pipeline did not curate directions.

1. butanoyl-CoA:acetyl-CoA C-butanoyltransferase, EC 2.3.1.155, 2.3.1.16, 2.3.1.9
   CoA + 3-oxohexanoyl-CoA <=> acetyl-CoA(4-) + butanoyl-CoA  (intracellular)
   Genes: HIB_09020

2. Palmitoyl-CoA hydrolase, EC 3.1.2.2, 3.1.2.22
   H2O + palmitoyl-CoA <=> H(+) + palmitate + CoA  (intracellular)
   Genes: HIB_09600 or HIB_00720 or HIB_00020 or HIB_05010

Genes: HIB_09020, HIB_09600, HIB_00720, HIB_00020, HIB_05010

Subsystem: Fatty acid elongation